One subsystem of KBase model GCF_000024985.1, a genome-scale metabolic model of Sphaerobacter thermophilus DSM 20745: 18 reactions and 14 genes.
The model file names no subsystems; reactions are grouped by the subsystem or pathway that their identifiers have in BiGG, VMH, KEGG or MetaCyc, so a group may be only a fragment of its pathway.

reaction | equation | compartment | EC | gene rule | PMID
(S)-3-Hydroxyhexadecanoyl-CoA:NAD+ oxidoreductase | NAD + (S)-3-Hydroxyhexadecanoyl-CoA ⇌ NADH + H+ + 3-Oxopalmitoyl-CoA | cytosol | 1.1.1.211, 1.1.1.35 | STHE_RS07440 and STHE_RS14650 and STHE_RS01260 | -
myristoyl-CoA:acetylCoA C-myristoyltransferase | Acetyl-CoA + Myristoyl-CoA ⇌ CoA + 3-Oxopalmitoyl-CoA | cytosol | 2.3.1.155, 2.3.1.16 | STHE_RS12840 and STHE_RS00550 and STHE_RS14645 | -
Hexanoyl-CoA:acetyl-CoA C-acyltransferase | Acetyl-CoA + Hexanoyl-CoA ⇌ CoA + 3-Oxooctanoyl-CoA | cytosol | 2.3.1.16 | STHE_RS12840 and STHE_RS00550 and STHE_RS14645 | -
(S)-Hydroxyoctanoyl-CoA:NAD+ oxidoreductase | NAD + (S)-Hydroxyoctanoyl-CoA ⇌ NADH + H+ + 3-Oxooctanoyl-CoA | cytosol | 1.1.1.211, 1.1.1.35 | STHE_RS07440 and STHE_RS14650 and STHE_RS01260 | -
(S)-Hydroxydecanoyl-CoA hydro-lyase | (S)-Hydroxydecanoyl-CoA ⇌ H2O + (2E)-Decenoyl-CoA | cytosol | 4.2.1.17, 4.2.1.74 | STHE_RS15045 and STHE_RS08920 and STHE_RS12575 and STHE_RS07435 and STHE_RS09055 and STHE_RS12900 and STHE_RS12895 and STHE_RS03600 | -
(S)-3-Hydroxydodecanoyl-CoA hydro-lyase | (S)-3-Hydroxydodecanoyl-CoA ⇌ H2O + (2E)-Dodecenoyl-CoA | cytosol | 4.2.1.17, 4.2.1.74 | STHE_RS15045 and STHE_RS08920 and STHE_RS12575 and STHE_RS07435 and STHE_RS09055 and STHE_RS12900 and STHE_RS12895 and STHE_RS03600 | -
(S)-3-Hydroxytetradecanoyl-CoA:NAD+ oxidoreductase | NAD + (S)-3-Hydroxytetradecanoyl-CoA ⇌ NADH + H+ + 3-Oxotetradecanoyl-CoA | cytosol | 1.1.1.211, 1.1.1.35 | STHE_RS07440 and STHE_RS14650 and STHE_RS01260 | -
Lauroyl-CoA:acetyl-CoA C-acyltransferase | Acetyl-CoA + Lauroyl-CoA ⇌ CoA + 3-Oxotetradecanoyl-CoA | cytosol | 2.3.1.16 | STHE_RS12840 and STHE_RS00550 and STHE_RS14645 | -
(S)-3-Hydroxyhexadecanoyl-CoA hydro-lyase | (S)-3-Hydroxyhexadecanoyl-CoA ⇌ H2O + (2E)-Hexadecenoyl-CoA | cytosol | 4.2.1.17, 4.2.1.74 | STHE_RS15045 and STHE_RS08920 and STHE_RS12575 and STHE_RS07435 and STHE_RS09055 and STHE_RS12900 and STHE_RS12895 and STHE_RS03600 | -
(S)-Hydroxydecanoyl-CoA:NAD+ oxidoreductase | NAD + (S)-Hydroxydecanoyl-CoA ⇌ NADH + H+ + 3-Oxodecanoyl-CoA | cytosol | 1.1.1.211, 1.1.1.35 | STHE_RS07440 and STHE_RS14650 and STHE_RS01260 | -
Octanoyl-CoA:acetyl-CoA C-acyltransferase | Acetyl-CoA + Octanoyl-CoA ⇌ CoA + 3-Oxodecanoyl-CoA | cytosol | 2.3.1.16 | STHE_RS12840 and STHE_RS00550 and STHE_RS14645 | -
(S)-Hydroxyoctanoyl-CoA hydro-lyase | (S)-Hydroxyoctanoyl-CoA ⇌ H2O + (2E)-Octenoyl-CoA | cytosol | 4.2.1.17, 4.2.1.74 | STHE_RS15045 and STHE_RS08920 and STHE_RS12575 and STHE_RS07435 and STHE_RS09055 and STHE_RS12900 and STHE_RS12895 and STHE_RS03600 | -
Decanoyl-CoA:acetyl-CoA C-acyltransferase | Acetyl-CoA + Decanoyl-CoA ⇌ CoA + 3-Oxododecanoyl-CoA | cytosol | 2.3.1.16 | STHE_RS12840 and STHE_RS00550 and STHE_RS14645 | -
(S)-3-Hydroxydodecanoyl-CoA:NAD+ oxidoreductase | NAD + (S)-3-Hydroxydodecanoyl-CoA ⇌ NADH + H+ + 3-Oxododecanoyl-CoA | cytosol | 1.1.1.211, 1.1.1.35 | STHE_RS07440 and STHE_RS14650 and STHE_RS01260 | -
(S)-Hydroxyhexanoyl-CoA:NAD+ oxidoreductase | NAD + (S)-Hydroxyhexanoyl-CoA ⇌ NADH + H+ + 3-Oxohexanoyl-CoA | cytosol | 1.1.1.211, 1.1.1.35 | STHE_RS07440 and STHE_RS14650 and STHE_RS01260 | -
butanoyl-CoA:acetyl-CoA C-butanoyltransferase | Acetyl-CoA + Butyryl-CoA ⇌ CoA + 3-Oxohexanoyl-CoA | cytosol | 2.3.1.16, 2.3.1.9 | (STHE_RS12840 and STHE_RS00550 and STHE_RS14645) or (STHE_RS12840 and STHE_RS14645) | -
(S)-3-Hydroxytetradecanoyl-CoA hydro-lyase | (S)-3-Hydroxytetradecanoyl-CoA ⇌ H2O + (2E)-Tetradecenoyl-CoA | cytosol | 4.2.1.17, 4.2.1.74 | STHE_RS15045 and STHE_RS08920 and STHE_RS12575 and STHE_RS07435 and STHE_RS09055 and STHE_RS12900 and STHE_RS12895 and STHE_RS03600 | -
(S)-Hydroxyhexanoyl-CoA hydro-lyase | (S)-Hydroxyhexanoyl-CoA → H2O + (2E)-Hexenoyl-CoA | cytosol | 4.2.1.-, 4.2.1.17, 4.2.1.74 | - | -

Subsystem: Fatty acid elongation